Organism: Saccharomyces cerevisiae
Category: Metabolic

## Description
The biosynthesis of cardiolipin (CL) begins in the endoplasmic reticulum. Glycerone phosphate interacts with an NADPH resulting in the release of NADP and glycerol 3-phosphate. Glycerol 3-phosphate reacts with glycerol-3-phosphate O-acyltransferase resulting in the release of 1-acyl-sn-glycerol 3-phosphate (lysophosphatidic acid or LysoPA). The resulting compound reacts with an acyl-CoA via lysophosphatidate acyltransferase, resulting in the release of a phosphatidic acid (PA or 1,2-diacyl-sn-glycerol 3-phosphate). Phosphatidic acid is transported to the mitochondrial outer membrane. Once in, it gets transported into the mitochondrial inner membrane. The phosphatidic acid reacts with cytidine triphosphate through a phosphatidate cytidyltransferase resulting in the release of a CDP-diacylglycerol (CDP-DG). The resulting compound reacts with a glycerol 3-phosphate through a CDP-diacylglycerol-glycerol-3-phosphate 3-phosphatidyltransferase resulting in the release of cytidine monophosphate and phosphatidylglycerophosphate (PGP). PGP reacts with phosphatidylglycerophosphatase GEP4 resulting in the release of phosphatidylglycerol (PG). PG reacts with a CDP-DG through a cardiolipin synthase resulting in the release of CL and cytidine monophosphate. Cardiolipin remodelling begins with the removal of an acyl chain to form 1-monolysocardiolipin (1-MLCL) via the lipase Cld1p. This is followed by the enzyme Taz1p transferring an acyl chain from a phospholipid (e.g. phosphatidylcholine) to reform cardiolipin.

## Proteins
Glycerol-3-phosphate O-acyltransferase 2 (GPT2, P36148); Glycerol-3-phosphate O-acyltransferase 1 (SCT1, P32784); acyl-CoA:lyso-phospholipid acyltransferase (ALE1, Q08548); Probable 1-acyl-sn-glycerol-3-phosphate acyltransferase (SLC1, P33333); Lipase 4 (TGL4, P36165); Lysophosphatidic acid:oleoyl-CoA acyltransferase 1 (LOA1, Q06508); Lipase 5 (TGL5, Q12043); CDP-diacylglycerol--glycerol-3-phosphate 3-phosphatidyltransferase (PGS1, P25578); Phosphatidate cytidylyltransferase, mitochondrial (TAM41, P53230); Phosphatidylglycerophosphatase GEP4, mitochondrial (GEP4, P38812); Protein UPS1, mitochondrial (UPS1, Q05776); Mitochondrial distribution and morphology protein 34 (MDM34, P53083); Phosphatidate cytidylyltransferase (CDS1, P38221); Mitochondrial distribution and morphology protein 35 (MDM35, O60200); Maintenance of mitochondrial morphology protein 1 (MMM1, P41800); Mitochondrial distribution and morphology protein 10 (MDM10, P18409); Mitochondrial distribution and morphology protein 12 (MDM12, Q92328); Cardiolipin synthase (CMP-forming) (CRD1, Q07560); lipase Cldp1 (CENPK1137D_3078, N1P9W4); transacylase Taz1p (CENPK1137D_1833, N1NWI7)

## Metabolites
(2E)-Hexadecenoyl-CoA; 1-MLCL(0:0/16:0/16:0/16:0); 1-palmitoylglycerol 3-phosphate; 2-MLCL(16:0/16:0/16:0/0:0); CDP-DG(14:1(9Z)/16:1(11Z)); CDP-DG(16:0/16:0); CL(14:1(9Z)/16:1(11Z)/18:0/22:1(11Z)); Coenzyme A; Cytidine monophosphate; Cytidine triphosphate; Glycerol 3-phosphate; Glycerone phosphate; Hydrogen Ion; NADP; NADPH; PA(14:1(9Z)/16:1(11Z)); PG(14:1(9Z)/16:1(11Z)); PGP(14:1(9Z)/16:1(11Z)); Palmityl-CoA; Phosphate; Pyrophosphate; Water

## Reactions
1. Hydrogen Ion + Glycerone phosphate + NADPH => NADP + Glycerol 3-phosphate
2. (2E)-Hexadecenoyl-CoA + Glycerol 3-phosphate => Coenzyme A + 1-palmitoylglycerol 3-phosphate; catalysed by Glycerol-3-phosphate O-acyltransferase (GPT2, SCT1)
3. Palmityl-CoA + 1-palmitoylglycerol 3-phosphate => Coenzyme A + PA(14:1(9Z)/16:1(11Z)); catalysed by oleoyl-CoA: lysophosphatidate acyltransferase (LOA1, ALE1, TGL4, SLC1, TGL5)
4. Transport: PA(14:1(9Z)/16:1(11Z)) [Mitochondrial Outer Membrane] => PA(14:1(9Z)/16:1(11Z)) [Inner Membrane]; transporter: Ups1/Mdm35p heterodimer (UPS1, MDM35)
5. Transport: PA(14:1(9Z)/16:1(11Z)) [Endoplasmic Reticulum] => PA(14:1(9Z)/16:1(11Z)) [Mitochondrial Outer Membrane]; transporter: ERMES COMPLEX (MMM1, MDM12, MDM10, MDM34)
6. Cytidine triphosphate + Hydrogen Ion + PA(14:1(9Z)/16:1(11Z)) => Pyrophosphate + CDP-DG(14:1(9Z)/16:1(11Z)); catalysed by Phosphatidate cytidylyltransferase (CDS1, TAM41); EC 2.7.7.41
7. CDP-DG(14:1(9Z)/16:1(11Z)) + Glycerol 3-phosphate => Cytidine monophosphate + Hydrogen Ion + PGP(14:1(9Z)/16:1(11Z)); catalysed by CDP-diacylglycerol--glycerol-3-phosphate 3-phosphatidyltransferase (PGS1); EC 2.7.8.5
8. Water + PGP(14:1(9Z)/16:1(11Z)) => PG(14:1(9Z)/16:1(11Z)) + Phosphate; catalysed by Phosphatidylglycerophosphatase GEP4, mitochondrial (GEP4); EC 3.1.3.27
9. PG(14:1(9Z)/16:1(11Z)) + CDP-DG(16:0/16:0) => Cytidine monophosphate + Hydrogen Ion + CL(14:1(9Z)/16:1(11Z)/18:0/22:1(11Z)); catalysed by Cardiolipin synthase (CMP-forming) (CRD1); EC 2.7.8.41
10. CL(14:1(9Z)/16:1(11Z)/18:0/22:1(11Z)) => CL(14:1(9Z)/16:1(11Z)/18:0/22:1(11Z)) (the change is not specified)
11. CL(14:1(9Z)/16:1(11Z)/18:0/22:1(11Z)) => 1-MLCL(0:0/16:0/16:0/16:0); catalysed by lipase Cldp1 (CENPK1137D_3078)
12. 1-MLCL(0:0/16:0/16:0/16:0) => 2-MLCL(16:0/16:0/16:0/0:0)
13. 2-MLCL(16:0/16:0/16:0/0:0) => 2-MLCL(16:0/16:0/16:0/0:0) (the change is not specified)
14. 2-MLCL(16:0/16:0/16:0/0:0) => CL(14:1(9Z)/16:1(11Z)/18:0/22:1(11Z)); catalysed by transacylase Taz1p (CENPK1137D_1833)

Pathway: Cardiolipin Biosynthesis CL(14:1(9Z)/16:1(11Z)/18:0/22:1(11Z)) (SMP0010278, PW011136)